One subsystem of Path2Models BMID000000140654, a genome-scale metabolic model of Methylobacterium extorquens (strain DSM 5838 / DM4): 18 reactions and 16 genes.
The model assigns no subsystems; reactions are grouped by the KEGG pathway of their KEGG reaction, so a group may be only a fragment of its pathway. Arrows are two-way because the pipeline did not curate directions.

- H2O + pyridoxamine 5'-phosphate(1-) + dioxygen ⇌ NH4(+) + pyridoxal 5'-phosphate + hydrogen peroxide in the intracellular. Pyridoxamine-5'-phosphate:oxygen oxidoreductase (deaminating) (EC 1.4.3.5), encoded by pdxH or MetaCyc_GJA1_5211_MONOMER or MetaCyc_GJA1_5434_MONOMER. KEGG R00277.
- H2O + dioxygen + pyridoxaminium(1+) ⇌ NH4(+) + hydrogen peroxide + pyridoxal in the intracellular. Pyridoxamine:oxygen oxidoreductase (deaminating) (EC 1.4.3.5), encoded by pdxH. KEGG R01710.
- H(+) + pyridoxal 5'-phosphate + ADP ⇌ ATP + pyridoxal in the intracellular. ATP:pyridoxal 5'-phosphotransferase (EC 2.7.1.35), encoded by pdxY or MetaCyc_GJA1_3359_MONOMER. KEGG R00174.
- dioxygen + pyridoxine ⇌ hydrogen peroxide + pyridoxal in the intracellular. Pyridoxine:oxygen oxidoreductase (deaminating) (EC 1.1.3.12, 1.4.3.5), encoded by pdxH. KEGG R01711.
- H(+) + pyridoxal + NADPH ⇌ pyridoxine + NADP(+) in the intracellular. Pyridoxine:NADP+ 4-oxidoreductase (EC 1.1.1.65), encoded by pdxH. KEGG R01708.
- H(+) + pyridoxine 5'-phosphate(2-) + ADP ⇌ ATP + pyridoxine in the intracellular. ATP:pyridoxine 5'-phosphotransferase (EC 2.7.1.-, 2.7.1.35), encoded by pdxY. KEGG R01909.
- H2O + pyridoxine 5'-phosphate(2-) ⇌ pyridoxine + phosphate in the intracellular. pyridoxine-5'-phosphate phosphohydrolase (EC 3.1.3.74), encoded by pdxY. KEGG R01911.
- pyridoxal + phosphate ⇌ pyridoxal 5'-phosphate + H2O in the intracellular. pyridoxal-5'-phosphate phosphohydrolase (EC 3.1.3.74), encoded by pdxY. KEGG R00173.
- dioxygen + pyridoxine 5'-phosphate(2-) ⇌ pyridoxal 5'-phosphate + hydrogen peroxide in the intracellular. Pyridoxine 5-phosphate:oxygen oxidoreductase (EC 1.4.3.5), encoded by pdxH or MetaCyc_GJA1_5211_MONOMER or MetaCyc_GJA1_5434_MONOMER. KEGG R00278.
- H(+) + pyridoxamine 5'-phosphate(1-) + ADP ⇌ ATP + pyridoxaminium(1+) in the intracellular. ATP:pyridoxal 5'-phosphotransferase (EC 2.7.1.35), encoded by pdxY or MetaCyc_GJA1_3359_MONOMER. KEGG R02493.
- H2O + pyridoxamine 5'-phosphate(1-) ⇌ pyridoxaminium(1+) + phosphate in the intracellular. pyridoxamine-5'-phosphate phosphohydrolase (EC 3.1.3.74), encoded by pdxY. KEGG R02494.
- H(+) + 2 H2O + pyridoxine 5'-phosphate(2-) + phosphate ⇌ 3-ammonio-2-oxopropyl phosphate(1-) + 1-deoxy-D-xylulose 5-phosphate(2-) in the intracellular. pyridoxine 5'-phosphate synthase (EC 2.6.99.2), encoded by METD_RS13565 or MetaCyc_GJA1_2983_MONOMER. KEGG R05838.
- 2 H(+) + (2S)-2-amino-3-oxo-4-(phosphonatooxy)butanoate ⇌ 3-ammonio-2-oxopropyl phosphate(1-) + CO(2) in the intracellular. R07406 (EC 1.1.1.262), no gene assigned. KEGG R07406.
- H2O + 4-(phosphonooxy)-L-threonine ⇌ 4-hydroxy-L-threonine + phosphate in the intracellular. O-Phospho-4-hydroxy-L-threonine phospho-lyase (adding water) (EC 4.2.3.1), encoded by thrC. KEGG R05086.
- 2 H(+) + NADH(2-) + (2S)-2-amino-3-oxo-4-(phosphonatooxy)butanoate ⇌ 4-(phosphonooxy)-L-threonine + NAD(+) in the intracellular. NAD-dependent threonine 4-phosphate dehydrogenase (EC 1.1.1.262), encoded by pdxA or MetaCyc_GJA1_4545_MONOMER. KEGG R05681.
- H(+) + NADH(2-) + (R)-3-hydroxy-2-oxo-4-(phosphonatoooxy)butanoate ⇌ 4-O-phosphonato-D-erythronate(3-) + NAD(+) in the intracellular. 4-phospho-D-erythronate:NAD+ 2-oxidoreductase (EC 1.1.1.290), encoded by MetaCyc_GJA1_621_MONOMER. KEGG R04210.
- H2O + D-erythrose 4-phosphate(2-) + NAD(+) ⇌ 2 H(+) + NADH(2-) + 4-O-phosphonato-D-erythronate(3-) in the intracellular. D-erythrose 4-phosphate:NAD+ oxidoreductase (EC 1.2.1.72), encoded by MetaCyc_GJA1_3077_MONOMER. KEGG R01825.
- 2-oxoglutarate + 4-(phosphonooxy)-L-threonine ⇌ (R)-3-hydroxy-2-oxo-4-(phosphonatoooxy)butanoate + L-glutamate in the intracellular. O-Phospho-4-hydroxy-L-threonine:2-oxoglutarate aminotransferase (EC 2.6.1.52), encoded by METD_RS02905 or METD_RS20345 or MetaCyc_GJA1_620_MONOMER or MetaCyc_GJA1_4401_MONOMER. KEGG R05085.

Subsystem: Vitamin B6 metabolism